One subsystem of Model Exported from COBRA Toolbox (emilpaulitz/PCM), a genome-scale metabolic model of an organism or community that the file does not name: 7 reactions and 7 genes.

1. D-glycerate:NAD+ 2-oxidoreductase, EC 1.1.1.26, 1.1.1.29, 1.1.1.81
   NADH + Hydroxypyruvate + 0.448082 prot_standard → Glycerate + NAD+  (chloroplast)
   Note: Imported from aragem model, gpr from Uniprot

2. GCEA kinase, EC 2.7.1.31
   Adenosine 5-triphosphate + Glycerate + 0.335361 prot_G00261 → Adenosine 5-diphosphate + H+, proton + 3-Phosphoglycerate  (chloroplast)
   Genes: ATAre_2_1G72030

3. RuBisCO, EC 4.1.1.39
   O2, oxygen + Ribulose 1,5-bisphosphate + 3 rubisco carboxylation/oxygenation constraint + 1.14905 prot_G00211 + 3.58774 prot_O03042 → 2 H+, proton + 3-Phosphoglycerate + 2-Phosphoglycolate  (chloroplast)
   Genes: AtCg00490 and ATAre_2_1G59330

4. 2-phosphoglycolate phosphohydrolase, EC 3.1.3.18
   H2O, water + 2-Phosphoglycolate + 0.0315868 prot_G01431 → Orthophosphate + Glycolate  (chloroplast)
   Genes: ATAre_2_5G36370

5. RuBisCO, EC 4.1.1.39
   O2, oxygen + Ribulose 1,5-bisphosphate + 3 rubisco carboxylation/oxygenation constraint + 1.15244 prot_G01448 + 3.58774 prot_O03042 → 2 H+, proton + 3-Phosphoglycerate + 2-Phosphoglycolate  (chloroplast)
   Genes: AtCg00490 and ATAre_2_5G37690

6. RuBisCO, EC 4.1.1.39
   O2, oxygen + Ribulose 1,5-bisphosphate + 3 rubisco carboxylation/oxygenation constraint + 1.15461 prot_G01493 + 3.58774 prot_O03042 → 2 H+, proton + 3-Phosphoglycerate + 2-Phosphoglycolate  (chloroplast)
   Genes: AtCg00490 and ATAre_2_5G37700

7. RuBisCO, EC 4.1.1.39
   O2, oxygen + Ribulose 1,5-bisphosphate + 3 rubisco carboxylation/oxygenation constraint + 1.15129 prot_G01256 + 3.58774 prot_O03042 → 2 H+, proton + 3-Phosphoglycerate + 2-Phosphoglycolate  (chloroplast)
   Genes: AtCg00490 and ATAre_2_5G37710

Genes: ATAre_2_1G72030, ATAre_2_5G36370, AtCg00490, ATAre_2_1G59330, ATAre_2_5G37690, ATAre_2_5G37700, ATAre_2_5G37710

Subsystem: MetaCyc:photorespiration I